Glycine and Serine Metabolism in an organism or community that the file does not name
Subsystem of SRR9222117.asm1 (Gibbons-Lab/2021_microbiome_course_data), a genome-scale metabolic model of an organism or community that the file does not name. It holds 11 reactions and 12 genes.
The model file names no subsystems; reactions are grouped by the subsystem or pathway that their identifiers have in BiGG, VMH, KEGG or MetaCyc, so a group may be only a fragment of its pathway.

1. Alanine glyoxylate aminotransferase  irreversible, EC 2.6.1.44
   L-Alanine + Glyoxylate <-> Glycine + Pyruvate  (cytosol)
   Genes: k141_155_2
   Rhea 24248, 24249; KEGG R00369; MetaNetX MNXR95618

2. Glycine hydroxymethyltransferase, reversible, EC 2.1.2.1
   L-Serine + 5,6,7,8-Tetrahydrofolate <-> Glycine + H2O + 5,10-Methylenetetrahydrofolate  (cytosol)
   Genes: k141_158_261
   Rhea 15481, 15482; KEGG R00945; MetaNetX MNXR100142

3. (S)-alpha-hydroxyglutarate dehydrogenase, EC 1.1.1.272, 1.1.1.399
   (S)-2-Hydroxyglutarate + NAD+ <-> 2-Oxoglutarate + H+ + NADH  (cytosol)
   MetaNetX MNXR95630

4. Glycerate kinase, EC 2.7.1.165, 2.7.1.31
   ATP + (R)-Glycerate -> D-Glycerate 2-phosphate + ADP + H+  (cytosol)
   Genes: k141_161_9
   Rhea 27377, 27378; KEGG R08572; MetaNetX MNXR100329

5. Phosphoglycerate dehydrogenase, EC 1.1.1.95
   3-Phospho-D-glycerate + NAD+ -> 3-Phosphohydroxypyruvate + H+ + NADH  (cytosol)
   Genes: k141_23_81
   Rhea 12641, 12642; KEGG R01513; MetaNetX MNXR102527

6. Phosphoserine transaminase, EC 2.6.1.52
   3-Phosphohydroxypyruvate + L-Glutamate -> 2-Oxoglutarate + O-Phospho-L-serine  (cytosol)
   Genes: k141_155_2
   Rhea 14329, 14330; KEGG R04173; MetaNetX MNXR103225

7. Phosphoserine phosphatase (L-serine), EC 3.1.3.3
   H2O + O-Phospho-L-serine -> Phosphate + L-Serine  (cytosol)
   Genes: k141_155_37 or k141_158_128 or k141_196_29 or k141_79_109
   Rhea 21208, 21209; KEGG R00582; MetaNetX MNXR103260

8. L-serine deaminase, EC 4.3.1.15, 4.3.1.17, 4.3.1.19
   L-Serine -> Ammonium + Pyruvate  (cytosol)
   Genes: k141_154_29 or k141_158_219
   Rhea 19169, 19170; KEGG R00220, R00223; MetaNetX MNXR104339

9. Sarcosine oxidase, EC 1.5.3.1
   H2O + O2 + Sarcosine -> Formaldehyde + Glycine + Hydrogen peroxide  (cytosol)
   Genes: k141_85_19
   Rhea 13313, 13314; KEGG R00610; MetaNetX MNXR104272

10. D-serine deaminase, EC 4.3.1.18
   D-Serine -> Ammonium + Pyruvate  (cytosol)
   Genes: k141_154_29
   Rhea 13977, 13978; KEGG R00221; MetaNetX MNXR104338

11. L-threonine dehydrogenase, EC 1.1.1.103
   NAD+ + L-Threonine -> L-2-Amino-3-oxobutanoate + H+ + NADH  (cytosol)
   Genes: k141_156_40
   Rhea 13161, 13162; KEGG R01465; MetaNetX MNXR103402